Path2Models BMID000000140654: Reactions with no subsystem (part 6 of 7)
Organism: Methylobacterium extorquens (strain DSM 5838 / DM4)
892 reactions and 756 genes.

643. MNXR19275_i, EC 1.3.3.11
   H(+) + 6-(2-azaniumyl-2-carboxylatoethyl)-7,8-dioxo-1,2,3,4,7,8-hexahydroquinoline-2,4-dicarboxylate + 3 dioxygen <-> 4,5-dioxo-4,5-dihydro-1H-pyrrolo[2,3-f]quinoline-2,7,9-tricarboxylate + 2 H2O + 2 hydrogen peroxide  (intracellular)
   Genes: MetaCyc_GJA1_2444_MONOMER

644. MNXR33293_i, EC 1.1.3.9
   hydrogen peroxide + D-galacto-hexodialdose <-> beta-D-galactose + dioxygen  (intracellular)
   Genes: MetaCyc_GJA1_1739_MONOMER

645. MNXR8754_i, EC 5.1.3.3, 5.1.3.-
   beta-D-galactose <-> alpha-D-galactose  (intracellular)
   Genes: MetaCyc_GJA1_3567_MONOMER

646. MNXR20373_i, EC 2.7.1.6
   H(+) + alpha-D-galactose 1-phosphate(2-) + ADP <-> ATP + alpha-D-galactose  (intracellular)

647. O3-Acetyl-L-serine acetate-lyase (adding hydrogen sulfide) (MNXR15376_i), EC 2.5.1.47
   2 H(+) + acetate + L-selenocysteine zwitterion <-> H(+) + O-acetyl-L-serine zwitterion + hydrogen selenide  (intracellular)
   Genes: MetaCyc_GJA1_1080_MONOMER or MetaCyc_GJA1_1997_MONOMER
   KEGG R03601

648. MNXR36760_i, EC 1.3.8.5
   an oxidized electron-transfer flavoprotein + 2-methylbutanoyl-CoA <-> a reduced electron-transfer flavoprotein + 2-methylbut-2-enoyl-CoA  (intracellular)

649. MNXR20180_i, EC 1.3.8.1
   crotonoyl-CoA(4-) + a reduced electron-transfer flavoprotein <-> an oxidized electron-transfer flavoprotein + butanoyl-CoA  (intracellular)
   Genes: MetaCyc_GJA1_5180_MONOMER

650. MNXR20413_i, EC 1.3.8.-
   an oxidized electron-transfer flavoprotein + glutaryl-CoA(5-) <-> a reduced electron-transfer flavoprotein + trans-glutaconyl-CoA  (intracellular)

651. MNXR9877_i, EC 3.6.1.18, 3.6.1.22, 3.6.1.9
   2 H(+) + AMP + NMNH <-> NADH(2-) + H2O  (intracellular)
   Genes: MetaCyc_GJA1_5394_MONOMER

652. MNXR22349_i
   NADH(2-) + H2O <-> (6R)-6beta-hydroxy-1,4,5,6-tetrahydronicotinamide adenine dinucleotide  (intracellular)

653. Deoxynucleoside triphosphate:DNA deoxynucleotidyltransferase (MNXR59141_i), EC 2.7.7.31, 2.7.7.49, 2.7.7.7
   2'-deoxyribonucleoside triphosphate + DNA <-> diphosphate(3-) + DNA  (intracellular)
   Genes: MetaCyc_GJA1_1135_MONOMER or MetaCyc_GJA1_138_MONOMER or MetaCyc_GJA1_139_MONOMER or MetaCyc_GJA1_4247_MONOMER or MetaCyc_GJA1_4248_MONOMER or MetaCyc_GJA1_2_MONOMER or MetaCyc_GJA1_1482_MONOMER or MetaCyc_GJA1_2096_MONOMER or MetaCyc_GJA1_2200_MONOMER or MetaCyc_GJA1_2487_MONOMER or MetaCyc_GJA1_3132_MONOMER or MetaCyc_GJA1_4341_MONOMER or MetaCyc_GJA1_5534_MONOMER or MetaCyc_GJA1_5535_MONOMER or MetaCyc_GJA1_5682_MONOMER
   KEGG R00379

654. MNXR61647_i, EC 3.1.21.7
   H2O + DNA <-> a 5'-phospho terminated DNA + a 3'-hydroxy terminated DNA  (intracellular)
   Genes: MetaCyc_GJA1_5099_MONOMER or MetaCyc_GJA1_3133_MONOMER

655. MNXR61738_i, EC 3.2.2.21
   DNA + an alkylated nucleobase <-> an alkylated DNA + H2O  (intracellular)
   Genes: MetaCyc_GJA1_66_MONOMER or MetaCyc_GJA1_1040_MONOMER

656. MNXR36914_i, EC 3.2.2.23
   DNA + 2,6-diamino-5-formamido-4-hydroxypyrimidine <-> a DNA containing ring-opened 7-methylguanine + H2O  (intracellular)
   Genes: MetaCyc_GJA1_4954_MONOMER

657. MNXR36846_i, EC 3.1.11.2
   DNA <-> DNA + a nucleoside monophosphate  (intracellular)
   Genes: MetaCyc_GJA1_2654_MONOMER or MetaCyc_GJA1_4938_MONOMER

658. MNXR61640_i, EC 3.1.13.5
   a nucleoside monophosphate + polynucleotide <-> a tRNA precursor  (intracellular)
   Genes: MetaCyc_GJA1_3608_MONOMER

659. MNXR61653_i, EC 3.1.26.11
   H2O + a tRNA precursor <-> mature tRNA + a single-stranded oligoribonucleotide  (intracellular)
   Genes: MetaCyc_GJA1_2695_MONOMER

660. MNXR38002_i, EC 3.1.13.5
   a tRNA precursor with a short 3' extension <-> an uncharged tRNA + a nucleoside monophosphate  (intracellular)
   Genes: MetaCyc_GJA1_3608_MONOMER

661. MNXR24308_i, EC 3.1.26.5
   a tRNA precursor with a 5' extension <-> a single-stranded RNA + an uncharged tRNA  (intracellular)
   Genes: MetaCyc_GJA1_3065_MONOMER

662. MNXR19665_i, EC 3.1.26.5
   a tRNA precursor with a 5' extension and a short 3' extension <-> a single-stranded RNA + a tRNA precursor with a short 3' extension  (intracellular)
   Genes: MetaCyc_GJA1_3065_MONOMER

663. MNXR19663_i, EC 3.1.26.3
   RNase III mRNA processing substrate <-> RNase III processing product mRNA + 2 a single-stranded RNA  (intracellular)
   Genes: MetaCyc_GJA1_2986_MONOMER

664. MNXR38000_i, EC 2.7.7.56
   ribonucleoside diphosphate + an uncharged tRNA <-> a tRNA precursor with a short 3' extension + phosphate  (intracellular)
   Genes: MetaCyc_GJA1_452_MONOMER

665. MNXR38001_i, EC 3.1.13.5
   a tRNA precursor with a 5' extension and a short 3' extension <-> a tRNA precursor with a 5' extension + a nucleoside monophosphate  (intracellular)
   Genes: MetaCyc_GJA1_3608_MONOMER

666. MNXR37944_i, EC 3.1.13.1
   a tRNA precursor with a 5' extension and a long 3' trailer <-> a tRNA precursor with a 5' extension + a nucleoside monophosphate  (intracellular)
   Genes: MetaCyc_GJA1_3092_MONOMER

667. MNXR37999_i, EC 2.7.7.56
   ribonucleoside diphosphate + a tRNA precursor with a 5' extension <-> a tRNA precursor with a 5' extension and a short 3' extension + phosphate  (intracellular)
   Genes: MetaCyc_GJA1_452_MONOMER

668. MNXR37998_i, EC 3.1.13.1
   a tRNA precursor with a 5' extension and a long 3' trailer <-> a tRNA precursor with a 5' extension and a short 3' extension + a nucleoside monophosphate  (intracellular)
   Genes: MetaCyc_GJA1_3092_MONOMER

669. MNXR24313_i, EC 3.1.26.12
   a polycistronic tRNA precursor <-> a tRNA precursor with a 5' extension and a short 3' extension + a polycistronic tRNA precursor  (intracellular)

670. MNXR24306_i, EC 3.1.26.12
   a polycistronic tRNA precursor <-> a polycistronic tRNA precursor + a tRNA precursor with a 5' extension and a long 3' trailer  (intracellular)

671. MNXR36848_i, EC 3.1.13.1
   a nucleoside monophosphate <-> RNase II degradation substrate mRNA  (intracellular)
   Genes: MetaCyc_GJA1_3092_MONOMER

672. MNXR38004_i, EC 3.1.13.1
   a nucleoside monophosphate <-> mutated tRNA  (intracellular)
   Genes: MetaCyc_GJA1_3092_MONOMER

673. MNXR61637_i, EC 3.1.11.6
   H2O + single-stranded DNA <-> a single-stranded oligodeoxyribonucleotide + a nucleoside monophosphate  (intracellular)
   Genes: MetaCyc_GJA1_4769_MONOMER or MetaCyc_GJA1_5224_MONOMER

674. MNXR62054_i, EC 3.6.1.9
   H2O + a dinucleotide (nucleic acid) <-> 2 H(+) + 2 a nucleoside monophosphate  (intracellular)
   Genes: MetaCyc_GJA1_5394_MONOMER

675. MNXR36946_i, EC 3.6.1.19
   H2O + ribonucleoside triphosphate <-> H(+) + diphosphate(3-) + a nucleoside monophosphate  (intracellular)
   Genes: MetaCyc_GJA1_4814_MONOMER

676. MNXR61655_i, EC 3.1.26.4
   H2O + a RNA-DNA hybrid <-> DNA + a nucleoside monophosphate  (intracellular)
   Genes: MetaCyc_GJA1_1041_MONOMER or MetaCyc_GJA1_2418_MONOMER

677. 5'-ribonucleotide phosphohydrolase (MNXR36394_i), EC 3.1.3.31, 3.1.3.5
   H2O + a nucleoside monophosphate <-> ribonucleoside + phosphate  (intracellular)
   Genes: MetaCyc_GJA1_5149_MONOMER or MetaCyc_GJA1_727_MONOMER or MetaCyc_GJA1_2084_MONOMER
   KEGG R07297

678. MNXR63196_i, EC 6.3.4.19
   2 H(+) + diphosphate(3-) + AMP + a [tRNAIle2]-2-lysidine34 <-> a [tRNAIle2]-cytidine34 + ATP + L-lysinium(1+)  (intracellular)
   Genes: MetaCyc_GJA1_5804_MONOMER

679. 2,3-dihydroxybenzoate:L-serine ligase (MNXR20335_i), EC 6.3.2.14
   3 H(+) + 6 diphosphate(3-) + 6 AMP + enterobactin <-> 6 ATP + 3 2,3-dihydroxybenzoate + 3 L-serine  (intracellular)
   Genes: MetaCyc_GJA1_5585_MONOMER
   KEGG R07644

680. MNXR63860_i, EC 2.7.7.77
   H(+) + MoO2-molybdopterin cofactor + GTP <-> diphosphate(3-) + Mo(VI)-molybdopterin guanine dinucleotide  (intracellular)
   Genes: MetaCyc_GJA1_5525_MONOMER

681. diphosphate phosphohydrolase (MNXR4373_i), EC 3.6.1.1
   H(+) + 2 phosphate <-> diphosphate(3-) + H2O  (intracellular)
   Genes: MetaCyc_GJA1_2775_MONOMER or MetaCyc_GJA1_3786_MONOMER
   KEGG R00004

682. MNXR23630_i, EC 2.7.7.66
   diphosphate(3-) + a malonate decarboxylase holo-[acyl-carrier-protein] <-> a malonate decarboxylase apo-[acyl-carrier protein] + 2'-(5''-triphosphoribosyl)-3'-dephospho-CoA  (intracellular)
   Genes: MetaCyc_GJA1_27_MONOMER

683. MNXR61616_i, EC 2.7.7.61
   2 H(+) + a citrate lyase apo-[acyl-carrier protein] + 2'-(5''-triphosphoribosyl)-3'-dephospho-CoA <-> diphosphate(3-) + a citrate lyase holo-[acyl-carrier protein]  (intracellular)

684. MNXR63945_i, EC 3.1.7.2
   H(+) + diphosphate(3-) + GTP <-> H(+) + guanosine 3'-diphosphate 5'-triphosphate + H2O  (intracellular)
   Genes: MetaCyc_GJA1_3907_MONOMER

685. MNXR20434_i, EC 2.7.7.42
   ATP + a glutamine synthase <-> diphosphate(3-) + adenylyl-glutamine synthase  (intracellular)
   Genes: MetaCyc_GJA1_195_MONOMER

686. MNXR62077_i, EC 6.2.1.17
   diphosphate(3-) + AMP + propanoyl-CoA <-> CoA + ATP + propionate  (intracellular)
   Genes: MetaCyc_GJA1_2656_MONOMER

687. GTP:GTP guanylyltransferase (MNXR8828_i), EC 2.7.7.65
   2 diphosphate(3-) + c-di-GMP(2-) <-> 2 GTP  (intracellular)
   Genes: MetaCyc_GJA1_244_MONOMER or MetaCyc_GJA1_818_MONOMER or MetaCyc_GJA1_1054_MONOMER or MetaCyc_GJA1_1111_MONOMER or MetaCyc_GJA1_1469_MONOMER or MetaCyc_GJA1_2371_MONOMER or MetaCyc_GJA1_2731_MONOMER or MetaCyc_GJA1_2901_MONOMER or MetaCyc_GJA1_2936_MONOMER or MetaCyc_GJA1_3003_MONOMER or MetaCyc_GJA1_3153_MONOMER or MetaCyc_GJA1_3174_MONOMER or MetaCyc_GJA1_3468_MONOMER or MetaCyc_GJA1_3760_MONOMER or MetaCyc_GJA1_3761_MONOMER or MetaCyc_GJA1_4070_MONOMER or MetaCyc_GJA1_4394_MONOMER or MetaCyc_GJA1_4420_MONOMER or MetaCyc_GJA1_4653_MONOMER or MetaCyc_GJA1_4762_MONOMER or MetaCyc_GJA1_4820_MONOMER or MetaCyc_GJA1_4888_MONOMER or MetaCyc_GJA1_4918_MONOMER or MetaCyc_GJA1_4940_MONOMER
   KEGG R08057

688. MNXR21418_i, EC 2.7.7.80
   a carboxy-adenylated small subunit of molybdopterin synthase + diphosphate(3-) <-> a small subunit of molybdopterin synthase + ATP  (intracellular)

689. MNXR63502_i, EC 2.7.7.75
   H(+) + ATP + molybdopterin(3-) <-> diphosphate(3-) + adenylyl-molybdopterin  (intracellular)

690. adenylyl-molybdopterin:molybdate molybdate transferase (AMP-forming) (MNXR61222_i), EC 2.10.1.1
   H(+) + molybdic acid + adenylyl-molybdopterin <-> 3 H(+) + AMP + H2O + MoO2-molybdopterin cofactor  (intracellular)
   Genes: MetaCyc_GJA1_3540_MONOMER
   KEGG R09735

691. MNXR14612_i, EC 2.7.7.48, 2.7.7.6
   diphosphate(3-) + RNA <-> RNA + ribonucleoside triphosphate  (intracellular)
   Genes: MetaCyc_GJA1_2882_MONOMER or MetaCyc_GJA1_3908_MONOMER or MetaCyc_GJA1_4924_MONOMER or MetaCyc_GJA1_4925_MONOMER

692. MNXR61660_i, EC 3.1.27.1, 3.1.27.5
   RNA + H2O <-> a 3' phosphooligonucleotide + nucleoside 3'-phosphate  (intracellular)
   Genes: MetaCyc_GJA1_1024_MONOMER

693. MNXR17217_i, EC 2.7.7.56, 2.7.7.8
   RNA + ribonucleoside diphosphate <-> RNA + phosphate  (intracellular)
   Genes: MetaCyc_GJA1_452_MONOMER or MetaCyc_GJA1_4934_MONOMER

694. ATP:nucleoside-diphosphate phosphotransferase (MNXR8314_i), EC 2.7.4.6
   H(+) + ATP + ribonucleoside diphosphate <-> ribonucleoside triphosphate + ADP  (intracellular)
   Genes: MetaCyc_GJA1_2713_MONOMER
   KEGG R00331

695. MNXR63619_i
   H(+) + bacteriochlorophyllide a + Geranylgeranyl diphosphate <-> diphosphate(3-) + geranylgeranyl-bacteriochlorophyll a  (intracellular)
   Genes: MetaCyc_GJA1_5782_MONOMER

696. MNXR55347_i, EC 6.2.1.3
   diphosphate(3-) + AMP + α-linolenoyl-CoA <-> CoA + ATP + alpha-linolenate  (intracellular)
   Genes: MetaCyc_GJA1_216_MONOMER or MetaCyc_GJA1_2845_MONOMER or MetaCyc_GJA1_5082_MONOMER or MetaCyc_GJA1_4562_MONOMER

697. MNXR63935_i, EC 2.5.1.75
   Dimethylallyl diphosphate + polynucleotide <-> diphosphate(3-) + a tRNA containing N6-dimethylallyladenosine  (intracellular)
   Genes: MetaCyc_GJA1_1927_MONOMER or MetaCyc_GJA1_3343_MONOMER

698. MNXR62726_i, EC 6.2.1.3
   diphosphate(3-) + AMP + eicosapentaenoyl-CoA <-> CoA + all-cis-5,8,11,14,17-icosapentaenoate + ATP  (intracellular)
   Genes: MetaCyc_GJA1_216_MONOMER or MetaCyc_GJA1_2845_MONOMER or MetaCyc_GJA1_5082_MONOMER or MetaCyc_GJA1_4562_MONOMER

699. MNXR1994_i, EC 6.2.1.3
   caprate + CoA + ATP <-> diphosphate(3-) + AMP + decanoyl-CoA  (intracellular)
   Genes: MetaCyc_GJA1_216_MONOMER or MetaCyc_GJA1_2845_MONOMER or MetaCyc_GJA1_5082_MONOMER

700. RXN66-483
   a 2-methyl branched 2,3,4-saturated fatty acid: + CoA + ATP <-> a 2-methyl branched 2,3,4-saturated fatty acyl-CoA: + diphosphate(3-) + AMP  (intracellular)
   Genes: MetaCyc_GJA1_216_MONOMER or MetaCyc_GJA1_2845_MONOMER or MetaCyc_GJA1_5082_MONOMER

701. MNXR2015_i, EC 6.2.1.3
   diphosphate(3-) + AMP + linoleoyl-CoA(4-) <-> CoA + linoleate + ATP  (intracellular)
   Genes: MetaCyc_GJA1_216_MONOMER or MetaCyc_GJA1_2845_MONOMER or MetaCyc_GJA1_5082_MONOMER or MetaCyc_GJA1_4562_MONOMER

702. MNXR64141_i, EC 6.2.1.-
   diphosphate(3-) + AMP + a 3-methyl-branched 2,3,4-saturated fatty acyl-CoA <-> CoA + ATP + a 3-methyl-branched 2,3,4-saturated fatty acid  (intracellular)
   Genes: MetaCyc_GJA1_216_MONOMER or MetaCyc_GJA1_2845_MONOMER or MetaCyc_GJA1_5082_MONOMER

703. MNXR22988_i, EC 6.2.1.3
   diphosphate(3-) + AMP + acyl-CoA <-> CoA + ATP + oleate  (intracellular)
   Genes: MetaCyc_GJA1_216_MONOMER or MetaCyc_GJA1_2845_MONOMER or MetaCyc_GJA1_5082_MONOMER or MetaCyc_GJA1_4562_MONOMER

704. MNXR22237_i, EC 3.1.1.1
   H2O + an all-trans-retinyl ester <-> oleate + all-trans-retinol  (intracellular)
   Genes: MetaCyc_GJA1_1737_MONOMER

705. MNXR2010_i, EC 6.2.1.3
   diphosphate(3-) + AMP + oleoyl-CoA(4-) <-> CoA + ATP + oleate  (intracellular)
   Genes: MetaCyc_GJA1_216_MONOMER or MetaCyc_GJA1_2845_MONOMER or MetaCyc_GJA1_5082_MONOMER or MetaCyc_GJA1_4562_MONOMER

706. MNXR55353_i, EC 6.2.1.3
   diphosphate(3-) + (Z)-15-tetracosenoyl-CoA + AMP <-> CoA + ATP + nervonate  (intracellular)
   Genes: MetaCyc_GJA1_216_MONOMER or MetaCyc_GJA1_2845_MONOMER or MetaCyc_GJA1_5082_MONOMER or MetaCyc_GJA1_4562_MONOMER

707. MNXR2041_i, EC 6.2.1.2, 6.2.1.3
   diphosphate(3-) + AMP + octanoyl-CoA(4-) <-> CoA + ATP + octanoate  (intracellular)
   Genes: MetaCyc_GJA1_216_MONOMER or MetaCyc_GJA1_2845_MONOMER or MetaCyc_GJA1_5082_MONOMER

708. MNXR64149_i, EC 6.2.1.-
   diphosphate(3-) + AMP + a straight chain 2,3,4-saturated fatty acyl CoA <-> CoA + ATP + a straight chain 2,3,4-saturated fatty acid  (intracellular)
   Genes: MetaCyc_GJA1_216_MONOMER or MetaCyc_GJA1_2845_MONOMER or MetaCyc_GJA1_5082_MONOMER

709. RXN66-480
   phytenate: C20H37O2 + ATP + CoA <-> phytenoyl-CoA: C41H68N7O17P3S + AMP + diphosphate(3-)  (intracellular)
   Genes: MetaCyc_GJA1_216_MONOMER or MetaCyc_GJA1_2845_MONOMER or MetaCyc_GJA1_5082_MONOMER or MetaCyc_GJA1_4562_MONOMER

710. RXN66-484
   pristanate + CoA + ATP <-> pristanoyl-CoA + diphosphate(3-) + AMP  (intracellular)
   Genes: MetaCyc_GJA1_216_MONOMER or MetaCyc_GJA1_2845_MONOMER or MetaCyc_GJA1_5082_MONOMER

711. MNXR22341_i, EC 6.2.1.3
   diphosphate(3-) + AMP + 3-[(3aS,4S,7aS)-7a-methyl-1,5-dioxo-octahydro-1H-inden-4-yl]propanoyl-CoA <-> CoA + ATP + 9,17-dioxo-1,2,3,4,10,19-hexanorandrostan-5-oate  (intracellular)
   Genes: MetaCyc_GJA1_216_MONOMER or MetaCyc_GJA1_2845_MONOMER or MetaCyc_GJA1_5082_MONOMER or MetaCyc_GJA1_4562_MONOMER

712. MNXR62670_i, EC 6.2.1.3
   2 H(+) + 3-oxocholest-4-en-26-oate + CoA + ATP <-> diphosphate(3-) + AMP + 3-oxocholest-4-en-26-oyl-CoA  (intracellular)
   Genes: MetaCyc_GJA1_216_MONOMER or MetaCyc_GJA1_2845_MONOMER or MetaCyc_GJA1_5082_MONOMER or MetaCyc_GJA1_4562_MONOMER

713. geranylgeranyl-diphosphate:geranylgeranyl-diphosphate geranylgeranyltransferase (MNXR60567_i), EC 2.5.1.-, 2.5.1.99
   2 Geranylgeranyl diphosphate <-> 2 diphosphate(3-) + all-trans-phytoene  (intracellular)
   Genes: MetaCyc_GJA1_2637_MONOMER or MetaCyc_GJA1_2638_MONOMER or MetaCyc_GJA1_3708_MONOMER
   KEGG R07916

714. MNXR22554_i, EC 3.5.3.1
   H(+) + urea + L-canaline <-> L-canavanine + H2O  (intracellular)
   Genes: MetaCyc_GJA1_499_MONOMER

715. MNXR22557_i
   pyruvate + hydroxylamine <-> H2O + pyruvate oxime  (intracellular)

716. MNXR20355_i
   H(+) + 2 H(+) + 2 Fe(2+) + sulfate <-> 2 Fe(3+) + H2O + HSO(3)(-)  (intracellular)
   Genes: MetaCyc_GJA1_725_MONOMER or MetaCyc_GJA1_755_MONOMER or MetaCyc_GJA1_4022_MONOMER or MetaCyc_GJA1_4055_MONOMER or MetaCyc_GJA1_4740_MONOMER

717. MNXR23192_i
   H(+) + HSO(3)(-) <-> HSO(3)(-)  (intracellular)

718. Acetyl-CoA:gentamicin-C N3-acetyltransferase (MNXR8099_i), EC 2.3.1.60, 2.3.1.81
   CoA + N3'-acetylgentamicin C <-> acetyl-CoA(4-) + gentamicin C  (intracellular)
   Genes: MetaCyc_GJA1_4847_MONOMER
   KEGG R03767

719. MNXR1597_i, EC 2.3.1.57, 2.6.1.29
   H(+) + CoA + N(1)-acetylsperminium(3+) <-> acetyl-CoA(4-) + spermine(4+)  (intracellular)
   Genes: MetaCyc_GJA1_3395_MONOMER

720. MNXR20296_i, EC 2.3.1.57
   H(+) + CoA + Aliphatic-N-Acetyl-Diamines <-> an aliphatic α,ω-diamine + acetyl-CoA(4-)  (intracellular)
   Genes: MetaCyc_GJA1_3395_MONOMER

721. MNXR4886_i, EC 2.3.1.57
   H(+) + CoA + N(1)-acetylspermidine <-> spermidine(3+) + acetyl-CoA(4-)  (intracellular)

722. Acetyl-CoA:chloramphenicol O3-acetyltransferase (MNXR7792_i), EC 2.3.1.28
   CoA + chloramphenicol 3-acetate <-> acetyl-CoA(4-) + chloramphenicol  (intracellular)
   Genes: MetaCyc_GJA1_928_MONOMER or MetaCyc_GJA1_3390_MONOMER
   KEGG R03065

723. MNXR22346_i, EC 3.1.2.-
   H2O + 3-[(3aS,4S,5R,7aS)-5-hydroxy-7a-methyl-1-oxo-octahydro-1H-inden-4-yl]-3-oxopropanoyl-CoA <-> H(+) + 3-[(3aS,4S,5R,7aS)-5-hydroxy-7a-methyl-1-oxo-octahydro-1H-indene-4-carboxylate + acetyl-CoA(4-)  (intracellular)

724. MNXR63950_i, EC 2.3.1.16, 2.3.1.n11
   CoA + 3-oxo-5,6-dehydrosuberyl-CoA <-> acetyl-CoA(4-) + 2,3-dehydroadipyl-CoA  (intracellular)
   Genes: MetaCyc_GJA1_4190_MONOMER

725. MNXR63951_i, EC 4.2.1.17
   H2O + 2,3-dehydroadipyl-CoA <-> 3-hydroxyadipyl-CoA  (intracellular)
   Genes: MetaCyc_GJA1_4514_MONOMER or MetaCyc_GJA1_5154_MONOMER or MetaCyc_GJA1_5382_MONOMER or MetaCyc_GJA1_5608_MONOMER

726. MNXR63213_i, EC 2.3.1.174
   CoA + 3-oxoadipyl-CoA(5-) <-> acetyl-CoA(4-) + succinyl-CoA  (intracellular)
   Genes: MetaCyc_GJA1_4190_MONOMER

727. MNXR61630_i, EC 2.8.3.5
   3-oxo monocarboxylic acid + succinyl-CoA <-> 3-oxo-fatty acyl-CoA(4-) + succinate(2-)  (intracellular)
   Genes: MetaCyc_GJA1_2770_MONOMER

728. R02508 (MNXR15065_i), EC 2.5.1.48
   H(+) + succinate(2-) + cystathionine <-> L-cysteine zwitterion + O-succinyl-L-homoserinate(1-)  (intracellular)
   Genes: METD_RS16340 [METDI3626] or metB [METDI4488]
   KEGG R02508

729. MNXR21031_i
   (5-hydroxyindol-3-yl)acetaldehyde + L-cysteine zwitterion <-> 5-hydroxyindole thiazolidine carboxylate + H2O  (intracellular)

730. MNXR62633_i, EC 2.8.1.7
   H(+) + L-cysteine zwitterion + a sulfur acceptor <-> L-alanine zwitterion + S-sulfanyl-[acceptor]  (intracellular)
   Genes: MetaCyc_GJA1_4880_MONOMER or MetaCyc_GJA1_1705_MONOMER or MetaCyc_GJA1_4884_MONOMER

731. MNXR61980_i, EC 2.3.1.46
   CoA + O-succinyl-L-homoserinate(1-) <-> L-homoserine zwitterion + succinyl-CoA  (intracellular)
   Genes: MetaCyc_GJA1_5565_MONOMER

732. MNXR64155_i, EC 2.8.3.5
   acetoacetate + succinyl-CoA <-> succinate(2-) + acetoacetyl-CoA  (intracellular)
   Genes: MetaCyc_GJA1_2770_MONOMER

733. MNXR64188_i, EC 6.2.1.4
   H(+) + CoA + succinate(2-) + GTP <-> GDP(2-) + phosphate + succinyl-CoA  (intracellular)
   Genes: MetaCyc_GJA1_744_MONOMER

734. MNXR62033_i, EC 5.4.99.2
   (R)-methylmalonyl-CoA <-> succinyl-CoA  (intracellular)
   Genes: MetaCyc_GJA1_3100_MONOMER or MetaCyc_GJA1_5756_MONOMER

735. MNXR64187_i, EC 6.2.1.5
   ADP + phosphate + succinyl-CoA <-> CoA + succinate(2-) + ATP  (intracellular)
   Genes: MetaCyc_GJA1_744_MONOMER or MetaCyc_GJA1_745_MONOMER or MetaCyc_GJA1_2259_MONOMER or MetaCyc_GJA1_2260_MONOMER

736. MNXR64196_i, EC 2.3.1.117
   H2O + (S)-2,3,4,5-tetrahydrodipicolinate(2-) + succinyl-CoA <-> CoA + L-2-succinylamino-6-oxoheptanedioate(3-)  (intracellular)
   Genes: MetaCyc_GJA1_2187_MONOMER

737. MNXR63988_i, EC 1.17.4.-
   H2O + dGDP + an oxidized NrdH glutaredoxin-like protein <-> GDP(2-) + a reduced NrdH glutaredoxin-like protein  (intracellular)

738. MNXR62119_i, EC 1.17.4.-
   CDP + an oxidized NrdH glutaredoxin-like protein <-> H2O + dCDP + a reduced NrdH glutaredoxin-like protein  (intracellular)

739. MNXR63986_i, EC 1.17.4.-
   UDP + a reduced NrdH glutaredoxin-like protein <-> H2O + dUDP + an oxidized NrdH glutaredoxin-like protein  (intracellular)

740. MNXR63987_i, EC 1.17.4.-
   H2O + dADP + an oxidized NrdH glutaredoxin-like protein <-> ADP + a reduced NrdH glutaredoxin-like protein  (intracellular)

741. MNXR55553_i, EC 3.2.1.-
   H(+) + H2O + GDP-alpha-D-mannose <-> H(+) + D-mannopyranose + GDP(2-)  (intracellular)
   Genes: MetaCyc_GJA1_5215_MONOMER

742. Itaconate:CoA ligase (GDP-forming) (MNXR55661_i), EC 6.2.1.4
   H(+) + CoA + itaconate(2-) + GTP <-> itaconyl-CoA(5-) + GDP(2-) + phosphate  (intracellular)
   Genes: MetaCyc_GJA1_744_MONOMER
   KEGG R02405

743. MNXR55552_i, EC 2.7.6.5
   H(+) + guanosine 3',5'-bis(diphosphate) + AMP <-> ATP + GDP(2-)  (intracellular)
   Genes: MetaCyc_GJA1_3907_MONOMER

744. MNXR24137_i, EC 3.2.2.27
   uracil + an AP(apurinic or apyrimidinic) site created by glycosylic bond cleavage <-> a DNA with uracil  (intracellular)
   Genes: MetaCyc_GJA1_2085_MONOMER

745. UDP-N-acetyl-D-mannosamine:N-acetyl-beta-D-glucosaminyldiphosphoundecaprenol beta-1,4-N-acetylmannosaminyltransferase (MNXR56891_i), EC 2.4.1.187
   H(+) + UDP + N-acetyl-beta-D-mannosaminyl-(1->4)-N-acetyl-D-glucosaminyl undecaprenyl diphosphate <-> N-acetyl-D-glucosaminyldiphospho-ditrans,octacis-undecaprenol + UDP-N-acetyl-alpha-D-mannosamine  (intracellular)
   Genes: MetaCyc_GJA1_5040_MONOMER or MetaCyc_GJA1_5581_MONOMER
   KEGG R05566, R06129

746. MNXR21181_i
   4 H2O + 2 a peptidoglycan dimer (mycobacteria) <-> H(+) + a peptidoglycan with L,D cross-links (mycobacteria) + 4 D-alanine zwitterion + ω, mono-trans,octa-cis-decaprenyl diphosphate  (intracellular)

747. MNXR61525_i, EC 2.4.1.129
   undecaprenyldiphosphonato-N-acetyl-(N-acetylglucosaminyl)muramoyl-L-alanyl-gamma-D-glutamyl-L-lysyl-D-alanyl-D-alanine + peptidoglycan <-> peptidoglycan + Undecaprenyl diphosphate  (intracellular)
   Genes: MetaCyc_GJA1_666_MONOMER or MetaCyc_GJA1_2002_MONOMER or MetaCyc_GJA1_5597_MONOMER or MetaCyc_GJA1_5738_MONOMER

748. MNXR61806_i, EC 3.4.24.32, 3.5.1.28
   H2O + peptidoglycan <-> N-acetylmuramate + a peptide  (intracellular)
   Genes: MetaCyc_GJA1_1048_MONOMER or MetaCyc_GJA1_4574_MONOMER

749. MNXR61742_i, EC 3.4.11.15, 3.4.11.20, 3.4.11.21, 3.4.11.3, 3.4.11.6, 3.4.18.1, 3.4.21.-, 3.4.21.1, 3.4.21.10, 3.4.21.100, 3.4.21.102, 3.4.21.103, 3.4.21.106, 3.4.21.107, 3.4.21.108, 3.4.21.109, 3.4.21.112, 3.4.21.117, 3.4.21.118, 3.4.21.12, 3.4.21.19, 3.4.21.2, 3.4.21.20, 3.4.21.25, 3.4.21.26, 3.4.21.3, 3.4.21.34, 3.4.21.35, 3.4.21.36, 3.4.21.37, 3.4.21.39, 3.4.21.4, 3.4.21.48, 3.4.21.49, 3.4.21.50, 3.4.21.53, 3.4.21.57, 3.4.21.59, 3.4.21.61, 3.4.21.62, 3.4.21.63, 3.4.21.64, 3.4.21.65, 3.4.21.66, 3.4.21.67, 3.4.21.70, 3.4.21.71, 3.4.21.76, 3.4.21.78, 3.4.21.79, 3.4.21.80, 3.4.21.81, 3.4.21.82, 3.4.21.90, 3.4.21.91, 3.4.21.92, 3.4.21.93, 3.4.21.94, 3.4.21.96, 3.4.21.97, 3.4.21.99, 3.4.22.1, 3.4.22.10, 3.4.22.15, 3.4.22.16, 3.4.22.2, 3.4.22.25, 3.4.22.27, 3.4.22.3, 3.4.22.30, 3.4.22.31, 3.4.22.32, 3.4.22.33, 3.4.22.34, 3.4.22.35, 3.4.22.37, 3.4.22.38, 3.4.22.39, 3.4.22.41, 3.4.22.42, 3.4.22.43, 3.4.22.44, 3.4.22.46, 3.4.22.47, 3.4.22.48, 3.4.22.50, 3.4.22.51, 3.4.22.52, 3.4.22.6, 3.4.22.67, 3.4.22.7, 3.4.22.8, 3.4.23.1, 3.4.23.12, 3.4.23.16, 3.4.23.18, 3.4.23.19, 3.4.23.2, 3.4.23.20, 3.4.23.21, 3.4.23.22, 3.4.23.23, 3.4.23.24, 3.4.23.25, 3.4.23.26, 3.4.23.28, 3.4.23.29, 3.4.23.3, 3.4.23.30, 3.4.23.31, 3.4.23.32, 3.4.23.34, 3.4.23.40, 3.4.23.41, 3.4.23.42, 3.4.23.44, 3.4.23.47, 3.4.23.49, 3.4.23.5, 3.4.24.1, 3.4.24.11, 3.4.24.12, 3.4.24.15, 3.4.24.17, 3.4.24.18, 3.4.24.20, 3.4.24.21, 3.4.24.22, 3.4.24.23, 3.4.24.24, 3.4.24.25, 3.4.24.26, 3.4.24.27, 3.4.24.28, 3.4.24.29, 3.4.24.30, 3.4.24.31, 3.4.24.33, 3.4.24.34, 3.4.24.35, 3.4.24.36, 3.4.24.37, 3.4.24.38, 3.4.24.39, 3.4.24.40, 3.4.24.41, 3.4.24.42, 3.4.24.43, 3.4.24.44, 3.4.24.45, 3.4.24.46, 3.4.24.47, 3.4.24.48, 3.4.24.49, 3.4.24.50, 3.4.24.51, 3.4.24.52, 3.4.24.53, 3.4.24.54, 3.4.24.6, 3.4.24.60, 3.4.24.61, 3.4.24.62, 3.4.24.63, 3.4.24.65, 3.4.24.66, 3.4.24.67, 3.4.24.69, 3.4.24.72, 3.4.24.73, 3.4.24.74, 3.4.24.78, 3.4.24.81, 3.4.24.83, 3.4.24.85, 3.4.25.1, 5.3.4.1
   protein polypeptide chain <-> a peptide  (intracellular)
   Genes: MetaCyc_GJA1_2930_MONOMER or MetaCyc_GJA1_3345_MONOMER or MetaCyc_GJA1_5654_MONOMER or MetaCyc_GJA1_1562_MONOMER or MetaCyc_GJA1_3118_MONOMER or MetaCyc_GJA1_3347_MONOMER or MetaCyc_GJA1_3965_MONOMER or MetaCyc_GJA1_5295_MONOMER or MetaCyc_GJA1_3116_MONOMER or MetaCyc_GJA1_5760_MONOMER

750. MNXR61739_i, EC 3.4.11.1, 3.4.11.14, 3.4.11.16, 3.4.11.9, 3.4.16.5, 3.4.17.1, 3.4.17.18, 3.4.17.19
   H2O + a peptide <-> an L-amino acid + a peptide  (intracellular)
   Genes: MetaCyc_GJA1_5428_MONOMER or MetaCyc_GJA1_143_MONOMER or MetaCyc_GJA1_4193_MONOMER or MetaCyc_GJA1_3670_MONOMER or MetaCyc_GJA1_4560_MONOMER

751. MNXR61958_i, EC 2.3.2.2
   5-L-glutamyl amino acid + a peptide <-> a (5-L-glutamyl)-L-peptide + an L-amino acid  (intracellular)
   Genes: MetaCyc_GJA1_1463_MONOMER or MetaCyc_GJA1_2377_MONOMER or MetaCyc_GJA1_5813_MONOMER

752. MNXR61741_i, EC 3.4.11.-, 3.4.11.13, 3.4.11.22, 3.4.11.23
   H2O + protein polypeptide chain <-> an L-amino acid + a peptide  (intracellular)
   Genes: MetaCyc_GJA1_4193_MONOMER

753. MNXR61811_i, EC 3.4.24.64
   a mitochondrial preprotein including a mitochondrial targeting sequence <-> a processed mitochondrial protein + a peptide  (intracellular)
   Genes: MetaCyc_GJA1_3040_MONOMER or MetaCyc_GJA1_3041_MONOMER

754. MNXR61786_i, EC 3.4.21.89
   H2O + a peptide with a leader sequence <-> a leader sequence + a peptide  (intracellular)
   Genes: MetaCyc_GJA1_2810_MONOMER or MetaCyc_GJA1_2985_MONOMER

755. MNXR61809_i, EC 3.4.24.57
   H2O + a O-sialoglycoprotein <-> a peptide  (intracellular)
   Genes: MetaCyc_GJA1_802_MONOMER